Lactobacillus backii strain TMW 1.1992 (Tjmoutinho/Lactobacillus), a genome-scale metabolic model of Loigolactobacillus backii: subsystems with one or two reactions
The model file names no subsystems; reactions are grouped by the subsystem or pathway that their identifiers have in BiGG, VMH, KEGG or MetaCyc, so a group may be only a fragment of its pathway.

- H2O + NAD + trans-2-Methyl-5-isopropylhexa-2,5-dienal <-> NADH + 2 H+ + trans-2-Methyl-5-isopropylhexa-2,5-dienoic acid in the cytosol. trans-2-Methyl-5-isopropylhexa-2,5-dienal dehydrogenase (EC 1.2.1.-), encoded by 375175_._22_._peg_._2175.
- H2O + NAD + cis-2-Methyl-5-isopropylhexa-2,5-dienal <-> NADH + 2 H+ + cis-2-Methyl-5-isopropylhexa-2,5-dienoic acid in the cytosol. cis-2-Methyl-5-isopropylhexa-2,5-dienal dehydrogenase (EC 1.2.1.-), encoded by 375175_._22_._peg_._2175.
Subsystem: Limonene and pinene degradation

- S-Ribosylhomocysteine -> Homocysteine + 4-5-dihydroxy-2-3-pentanedione in the cytosol. S-ribosylhomocysteine lyase (EC 4.4.1.21), encoded by 375175_._22_._peg_._1349.
Subsystem: S-adenosyl-L-methionine cycle I

- H2O + H+ + Guanosine <-> NH3 + Xanthosine in the cytosol. Guanosine aminohydrolase (EC 3.5.4.15), encoded by 375175_._22_._peg_._2325.
Subsystem: superpathway of purines degradation in plants

- Putrescine + Spermidine <-> 1,3-Propanediamine + Homospermidine in the cytosol. Spermidine:putrescine 4-aminobutyltransferase (propane-1,3-diamine-forming) (EC 2.5.1.44, 2.5.1.45), encoded by 375175_._22_._peg_._41.
Subsystem: homospermidine biosynthesis

- H2O + PPi -> 2 Phosphate + H+ in the cytosol. diphosphate phosphohydrolase (EC 3.6.1.1), encoded by 375175_._22_._peg_._1017 or 375175_._22_._peg_._1831.
Subsystem: (aminomethyl)phosphonate degradation

- 2 Putrescine <-> NH3 + Homospermidine in the cytosol. Putrescine:putrescine 4-aminobutyltransferase (ammonia-forming) (EC 2.5.1.44), encoded by 375175_._22_._peg_._41.
Subsystem: Tropane, piperidine and pyridine alkaloid biosynthesis

- H2O + N-Acetyl-beta-alanine <-> Acetate + beta-Alanine in the cytosol. N-Acetyl-beta-alanine amidohydrolase (EC 3.5.1.21), encoded by 375175_._22_._peg_._268.
- beta-Alanyl-CoA <-> NH3 + Acrylyl-CoA in the cytosol. beta-alanyl-CoA ammonia-lyase (acryloyl-CoA-forming) (EC 4.3.1.6), encoded by 375175_._22_._peg_._494.
Subsystem: beta-Alanine metabolism

- CTP + Ciliatine <-> PPi + H+ + CMPciliatine in the cytosol. CTP:ethanolamine-phosphate cytidylyltransferase (EC 2.7.7.14), encoded by 375175_._22_._peg_._1246.
Subsystem: Phosphonate and phosphinate metabolism

- D-Mucic acid -> H2O + 5-Dehydro-4-deoxy-D-glucarate in the cytosol. galactarate hydro-lyase (5-dehydro-4-deoxy-D-glucarate-forming) (EC 4.2.1.42), encoded by 375175_._22_._peg_._272.
- Phosphate + H+ + GDP-L-galactose <-> GDP + L-Galactose 1-phosphate in the cytosol. rxn07493 (EC 2.7.7.-, 2.7.7.69), encoded by 375175_._22_._peg_._1046.
Subsystem: Ascorbate and aldarate metabolism

- H2O + Inositol 1-phosphate -> Phosphate + L-Inositol in the cytosol. 1D-myo-Inositol 1-phosphate phosphohydrolase (EC 3.1.3.25), encoded by 375175_._22_._peg_._707.
- H2O + Inositol 4-phosphate -> Phosphate + L-Inositol in the cytosol. 1D-myo-Inositol 4-phosphate phosphohydrolase (EC 3.1.3.25), encoded by 375175_._22_._peg_._707.
Subsystem: Inositol phosphate metabolism

- H2O + NAD + beta-Alanopine <-> NADH + Pyruvate + H+ + beta-Alanine in the cytosol. N-(D-1-carboxyethyl)-beta-alanine:NAD+ oxidoreductase (beta-alanine-forming) (EC 1.5.1.26), encoded by 375175_._22_._peg_._1043 or 375175_._22_._peg_._1720.
Subsystem: pyruvate fermentation to opines

- NAD + CoA + Acetaldehyde <-> NADH + Acetyl-CoA + H+ in the cytosol. acetaldehyde:NAD+ oxidoreductase (CoA-acetylating) (EC 1.2.1.10), encoded by 375175_._22_._peg_._1377.
- 2-Oxoglutarate + L-Phenylalanine <-> L-Glutamate + Phenylpyruvate in the cytosol. L-Phenylalanine:2-oxoglutarate aminotransferase (EC 2.6.1.1, 2.6.1.5, 2.6.1.57), encoded by 375175_._22_._peg_._234 or 375175_._22_._peg_._2327.
Subsystem: Phenylalanine metabolism

- H2O + 2 H+ + Citrulline <-> CO2 + NH3 + Ornithine in the cytosol. L-Citrulline N5-carbamoyldihydrolase (EC 3.5.1.20), encoded by 375175_._22_._peg_._1631.
Subsystem: L-proline biosynthesis II (from arginine)

- H2O + Sphingomyelin <-> H+ + Ceramide + Phosphocholine in the cytosol. Sphingomyelin cholinephosphohydrolase (EC 3.1.4.12), encoded by 375175_._22_._peg_._1122.
Subsystem: Sphingolipid metabolism

- 2 Sucrose <-> D-Glucose + 1F-beta-D-Fructosylsucrose in the cytosol. sucrose:sucrose 1'-beta-D-fructosyltransferase (EC 2.4.1.99), encoded by 375175_._22_._peg_._279.
Subsystem: fructan biosynthesis

- Glycerol [cytosol] <-> Glycerol [extracellular]. glycerol transport in/out via diffusion reversible, encoded by 375175_._22_._peg_._1932 or 375175_._22_._peg_._2029 or 375175_._22_._peg_._2119.
Subsystem: glycerol degradation I

- ATP + Dephospho-CoA <-> Adenine + 2'-(5''-triphosphoribosyl)-3'-dephospho-CoA in the cytosol. ATP:3'-dephospho-CoA 5-triphosphoribosyltransferase (EC 2.4.2.52, 2.7.8.25), encoded by 375175_._22_._peg_._596.
Subsystem: citrate lyase activation

- L-Arginine + Glyceraldehyde3-phosphate <-> Phosphate + H+ + L-N2-(2-Carboxyethyl)arginine in the cytosol. rxn03762 (EC 2.5.1.66), encoded by 375175_._22_._peg_._1691 or 375175_._22_._peg_._608.
Subsystem: Clavulanic acid biosynthesis

- H2O + Acetyl-CoA + Acetoacetyl-CoA -> CoA + H+ + HMG-CoA in the cytosol. acetyl-CoA:acetoacetyl-CoA C-acetyltransferase (thioester-hydrolysing, carboxymethyl-forming) (EC 2.3.3.10, 4.1.3.5), encoded by 375175_._22_._peg_._751.
Subsystem: Synthesis and degradation of ketone bodies

- 2 GSH + 15(S)-HPETE <-> H2O + Oxidized glutathione + 15(S)-HETE in the cytosol. Glutathione: 15-HPETE oxidoreductase (EC 1.11.1.9), encoded by 375175_._22_._peg_._2359.
- 2 GSH + 5(S)-HPETE <-> H2O + Oxidized glutathione + 5-HETE in the cytosol. Glutathione: 5-HPETE oxidoreductase (EC 1.11.1.9), encoded by 375175_._22_._peg_._2359.
Subsystem: Arachidonic acid metabolism

- CMP + 2 H+ + Plasmenylethanolamine <-> CDPethanolamine + 1-Alkenyl-2-acylglycerol in the cytosol. rxn07261 (EC 2.7.8.1), encoded by 375175_._22_._peg_._675.
- CDPethanolamine + 1-Alkyl-2-acylglycerol <-> CMP + 2 H+ + 1-Alkyl-2-acylglycerophosphoethanolamine in the cytosol. CDPethanolamine:1-alkyl-2-acylglycerol ethanolaminephosphotransferase (EC 2.7.8.1), encoded by 375175_._22_._peg_._675.
Subsystem: Ether lipid metabolism

- ATP + Lipoate <-> PPi + Lipoyl-AMP in the cytosol. ATP:lipoate adenylyltransferase (EC 2.7.7.63), encoded by 375175_._22_._peg_._2182.
Subsystem: Lipoic acid metabolism

- UDP-galactose + Undecaprenylphosphate <-> UMP + alpha-D-Galactosyl-diphosphoundecaprenol in the cytosol. UDP galactose:undecaprenyl-phosphate galactose phosphotransferase (EC 2.7.8.6), encoded by 375175_._22_._peg_._1446.
Subsystem: succinoglycan biosynthesis

- H2O + NAD + 1-Hydroxy-2-naphthaldehyde <-> NADH + 2 H+ + 1-Hydroxy-2-naphthoate in the cytosol. rxn03921 (EC 1.2.1.-), encoded by 375175_._22_._peg_._2175.
- H2O + NAD + o-Formylbenzoic acid <-> NADH + 2 H+ + Phthalate in the cytosol. 2-formylbenzoate:NAD+ oxidoreductase (EC 1.2.1.78), encoded by 375175_._22_._peg_._2175.
Subsystem: Polycyclic aromatic hydrocarbon degradation

- 2-Oxo-6-aminocaproate -> H2O + H+ + delta1-Piperideine-2-carboxylate in the cytosol. 6-Amino-2-oxohexanoate cyclation, no gene assigned.
- H2O + NADP + Lysopine <-> NADPH + Pyruvate + L-Lysine + H+ in the cytosol. N2-(D-1-carboxylethyl)-L-lysine:NADP+ oxidoreductase (L-lysine-forming) (EC 1.5.1.16), encoded by 375175_._22_._peg_._267.
Subsystem: Lysine degradation

- NAD + trans-3-Chloro-2-propene-1-ol <-> NADH + H+ + 3-Chloroallyl aldehyde in the cytosol. trans-3-Chloro-2-propene-1-ol:NAD+ oxidoreductase (EC 1.1.1.1), encoded by 375175_._22_._peg_._1132 or 375175_._22_._peg_._1377 or 375175_._22_._peg_._1623.
- NAD + cis-3-Chloro-2-propene-1-ol <-> NADH + H+ + cis-3-Chloroallyl aldehyde in the cytosol. cis-3-Chloro-2-propene-1-ol:NAD+ oxidoreductase (EC 1.1.1.1), encoded by 375175_._22_._peg_._1132 or 375175_._22_._peg_._1377 or 375175_._22_._peg_._1623.
Subsystem: Chloroalkane and chloroalkene degradation

- S-Adenosyl-L-methionine + Apigenin <-> S-Adenosyl-homocysteine + H+ + Acacetin in the cytosol. S-Adenosyl-L-methionine:5,7,4'-trihydroxyflavone 4'-O-methyltransferase (EC 2.1.1.75), encoded by 375175_._22_._peg_._102 or 375175_._22_._peg_._1078.
Subsystem: Flavone and flavonol biosynthesis

- ACTN <-> (S)-Acetoin in the cytosol. (R)-Acetoin racemase (EC 5.1.2.4), encoded by 375175_._22_._peg_._1163.
Subsystem: Butanoate metabolism

- Isopentenyldiphosphate + Farnesyldiphosphate -> PPi + H+ + trans,trans,cis-Geranylgeranyl diphosphate in the cytosol. Farnesyl diphosphate:Isopentenyl diphosphate farnesyl cistransferase (EC 2.5.1.-), encoded by 375175_._22_._peg_._837.
Subsystem: rubber biosynthesis

- H2O + NADP + Nitrite <-> NADPH + H+ + Nitrate in the cytosol. nitrite:NADP+ oxidoreductase (EC 1.7.1.2, 1.7.1.3), encoded by 375175_._22_._peg_._380.
Subsystem: Nitrogen metabolism

- DMAPP + Leachianone G <-> PPi + H+ + Sophoraflavanone G in the cytosol. dimethylallyl-diphosphate:leachianone-G 2''-dimethylallyltransferase (EC 2.5.1.71), encoded by 375175_._22_._peg_._1207.
Subsystem: sophoraflavanone G biosynthesis

- Phosphoenolpyruvate + Glycerone <-> Pyruvate + Glycerone-phosphate in the cytosol. Phosphoenolpyruvate:glycerone phosphotransferase (EC 2.7.1.121), encoded by 375175_._22_._peg_._1808 or 375175_._22_._peg_._1808 or 375175_._22_._peg_._1809 or 375175_._22_._peg_._1810.
Subsystem: glycerol degradation V

- NAD + 1-Alcohol <-> NADH + H+ + RCHO in the cytosol. primary_alcohol:NAD+ oxidoreductase (EC 1.1.1.1, 1.1.1.71), encoded by 375175_._22_._peg_._1132 or 375175_._22_._peg_._1377 or 375175_._22_._peg_._1623.
- 2 Acetyl-CoA -> CoA + Acetoacetyl-CoA in the cytosol. Acetyl-CoA:acetyl-CoA C-acetyltransferase (EC 2.3.1.9), no gene assigned.
Subsystem: Fatty Acid Degradation

- NAD + 6-Phospho-D-gluconate <-> NADH + CO2 + D-Ribulose5-phosphate in the cytosol. rxn11040 (EC 1.1.1.343, 1.1.1.44), encoded by 375175_._22_._peg_._1237.
Subsystem: heterolactic fermentation

- H2O + NADP + 5-(2'-Formylethyl)-4,6-dihydroxypicolinate <-> NADPH + 2 H+ + 5-(2'-Carboxyethyl)-4,6-dihydroxypicolinate in the cytosol. rxn03366 (EC 1.2.1.-), encoded by 375175_._22_._peg_._2175.
- H2O + NAD + 5-(2'-Formylethyl)-4,6-dihydroxypicolinate <-> NADH + 2 H+ + 5-(2'-Carboxyethyl)-4,6-dihydroxypicolinate in the cytosol. rxn03365 (EC 1.2.1.-), encoded by 375175_._22_._peg_._2175.
Subsystem: Tryptophan metabolism

- ADP [cytosol] + Phosphate [cytosol] + 4 H+ [extracellular] <-> H2O [cytosol] + ATP [cytosol] + 3 H+ [cytosol]. F(1)-ATPase (EC 3.6.3.14, 7.1.2.2), encoded by 375175_._22_._peg_._602 and 375175_._22_._peg_._603 and 375175_._22_._peg_._604 and 375175_._22_._peg_._605 and 375175_._22_._peg_._606.
Subsystem: ATP biosynthesis

- L-Alanine <-> D-Alanine in the cytosol. alanine racemase (EC 5.1.1.1), encoded by 375175_._22_._peg_._1678 or 375175_._22_._peg_._100.
- ATP + 2 D-Alanine -> ADP + Phosphate + H+ + Ala-Ala in the cytosol. D-AlanineD-Alanine ligase (ADP-forming) (EC 6.3.2.4), no gene assigned.
Subsystem: D-Alanine metabolism

- CTP + KDO -> PPi + H+ + CMP-KDO in the cytosol. CTP:3-deoxy-D-manno-octulosonate cytidylyltransferase (EC 2.7.7.38), encoded by 375175_._22_._peg_._838.
Subsystem: Lipopolysaccharide biosynthesis

- D-Lactate + Ubiquinone-8 -> Pyruvate + Ubiquinol-8 in the cytosol. D-lactate dehydrogenase (EC 1.1.-.-, 1.1.2.4, 1.1.5.-), encoded by 375175_._22_._peg_._235 or 375175_._22_._peg_._831.
Subsystem: superpathway of methylglyoxal degradation

- NADH + H+ + Ubiquinone-8 -> NAD + Ubiquinol-8 in the cytosol. dihydronicotinamide adenine dinucleotide-coenzyme Q reductase (EC 1.6.5.2, 1.6.5.3, 1.6.5.9), encoded by 375175_._22_._peg_._2059.
Subsystem: aerobic respiration I (cytochrome c)

- Violaxanthin <-> Neoxanthin in the cytosol. violaxanthin-neoxanthin isomerase (epoxide-opening) (EC 5.3.99.9), encoded by 375175_._22_._peg_._113 or 375175_._22_._peg_._1521.
- 9'-cis-Neoxanthin <-> 9-cis-Violaxanthin in the cytosol. violaxanthin-neoxanthin isomerase (epoxide-opening) (EC 5.3.99.9), encoded by 375175_._22_._peg_._113 or 375175_._22_._peg_._1521.
Subsystem: Carotenoid biosynthesis

- (Z)-Phenylacetaldehyde oxime <-> H2O + Benzyl cyanide in the cytosol. (Z)-phenylacetaldehyde-oxime hydro-lyase (EC 4.99.1.7), encoded by 375175_._22_._peg_._1678.
Subsystem: Cyanoamino acid metabolism

- Isopentenyldiphosphate + Geranylgeranyl diphosphate -> PPi + H+ + pendp in the cytosol. geranylgeranyl-diphosphate:isopentenyl-diphosphate transtransferase (EC 2.5.1.81), encoded by 375175_._22_._peg_._1506 or 375175_._22_._peg_._1505.
Subsystem: ophiobolin F biosynthesis

- NADH + H+ + Chloral hydrate <-> H2O + NAD + Trichloroethanol in the cytosol. Trichloroethanol:NAD+ oxidoreductase (EC 1.1.1.1), encoded by 375175_._22_._peg_._1132 or 375175_._22_._peg_._1377 or 375175_._22_._peg_._1623.
Subsystem: Metabolism of xenobiotics by cytochrome P450

- CMP-N-acetylneuraminate + GM3 <-> CMP + H+ + GD3 in the cytosol. CMP-N-acetylneuraminate:alpha-N-acetylneuraminyl-2,3-beta-D-galactoside alpha-2,8-N-acetylneuraminyltransferase (EC 2.4.99.8), encoded by 375175_._22_._peg_._1178.
Subsystem: Glycosphingolipid biosynthesis - ganglio series

- H+ + 4-Carboxymuconolactone -> CO2 + 3-oxoadipate-enol-lactone in the cytosol. 4-Carboxymuconolactone carboxy-lyase (EC 4.1.1.44), encoded by 375175_._22_._peg_._171 or 375175_._22_._peg_._2569.
- H2O + NAD + CO2 + Quinol -> NADH + O2 + 2 H+ + 4-Hydroxybenzoate in the cytosol. 4-hydroxybenzoate,NADH:oxygen oxidoreductase (1-hydroxylating, decarboxylating) (EC 1.14.13.64), no gene assigned.
Subsystem: Benzoate degradation

- ATP + DMAPP <-> PPi + H+ + Isopentenyl-ATP in the cytosol. 2-Isopentenyl-diphosphate:ATP delta2-isopentenyltransferase (EC 2.5.1.-, 2.5.1.112), encoded by 375175_._22_._peg_._1355.
- ADP + DMAPP <-> PPi + H+ + Isopentenyl-ADP in the cytosol. 2-Isopentenyl-diphosphate:ADP delta2-isopentenyltransferase (EC 2.5.1.-, 2.5.1.112), encoded by 375175_._22_._peg_._1355.
Subsystem: Zeatin biosynthesis

- NADPH + H+ + N2-Acetyl-L-aminoadipyl-delta-phosphate -> NADP + Phosphate + N2-Acetyl-L-aminoadipate semialdehyde in the cytosol. rxn04658 (EC 1.2.1.-), encoded by 375175_._22_._peg_._2175.
Subsystem: L-lysine biosynthesis V

- Farnesyldiphosphate <-> PPi + H+ + alpha-Farnesene in the cytosol. (2E,6E)-farnesyl-diphosphate lyase [(3E,6E)-alpha-farnesene-forming] (EC 4.2.3.46), encoded by 375175_._22_._peg_._223.
Subsystem: Sesquiterpenoid and triterpenoid biosynthesis

- PRPP + 5-FU <-> PPi + 5-Fluorouridine monophosphate in the cytosol. 5-fluorouridine monophosphate:diphosphate phospho-alpha-D-ribosyl-transferase (EC 2.4.2.10), encoded by 375175_._22_._peg_._2199.
- H2O + H+ + 5'-Deoxy-5-fluorocytidine <-> NH3 + Doxifluridine in the cytosol. 5'-deoxy-5-fluorocytidine aminohydrolase (EC 3.5.4.5), encoded by 375175_._22_._peg_._1181.
Subsystem: Drug metabolism - other enzymes

- CO2 + 2-Oxobutyrate <-> H+ + Methyloxaloacetate in the cytosol. methyloxaloacetate carboxy-lyase (2-oxobutanoate-forming) (EC 4.1.1.3), encoded by 375175_._22_._peg_._975.
Subsystem: C5-Branched dibasic acid metabolism

- O2 + 2 p-hydroxyphenylpyruvate <-> 2 CO2 + 2 4-Hydroxyphenylacetate in the cytosol. 4-Hydroxyphenylpyruvate:oxygen oxidoreductase (decarboxylating) (EC 1.2.3.13), encoded by 375175_._22_._peg_._1532 or 375175_._22_._peg_._1755 or 375175_._22_._peg_._2474.
- NAD + 3,4-Dihydroxyphenylethyleneglycol <-> NADH + H+ + 3,4-Dihydroxymandelaldehyde in the cytosol. 3,4-Dihydroxyphenylethyleneglycol:NAD+ oxidoreductase (EC 1.1.1.1), encoded by 375175_._22_._peg_._1132 or 375175_._22_._peg_._1377 or 375175_._22_._peg_._1623.
Subsystem: Tyrosine metabolism

- ATP + Sedoheptulose7-phosphate <-> ADP + H+ + Sedoheptulose 1,7-bisphosphate in the cytosol. ATP:Sedoheptulose 7-phosphate 1-phosphotransferase (EC 2.7.1.11), encoded by 375175_._22_._peg_._917 or (375175_._22_._peg_._1595 or 375175_._22_._peg_._581).
Subsystem: sedoheptulose bisphosphate bypass

- NADP + D-glucose-6-phosphate <-> NADPH + H+ + 6-phospho-D-glucono-1-5-lactone in the cytosol. D-glucose-6-phosphate:NADP+ 1-oxidoreductase (EC 1.1.1.363, 1.1.1.49), encoded by 375175_._22_._peg_._1376.
Subsystem: pentose phosphate pathway (oxidative branch) I

- D-Arabinonate <-> H2O + 2-Dehydro-3-deoxy-D-xylonate in the cytosol. D-Arabinonate hydro-lyase (EC 4.2.1.5), encoded by 375175_._22_._peg_._2176.
Subsystem: superpathway of pentose and pentitol degradation

- UDP-N-acetyl-D-mannosamine + Undecaprenyl diphospho N-acetyl-glucosamine -> UDP + N-Acetyl-beta-D-mannosaminyl-1,4-N-acetyl-D- glucosaminyldiphosphoundecaprenol in the cytosol. UDP-N-acetyl-D-mannosamine:N-acetyl-beta-D-glucosaminyldiphosphoundecaprenol beta-1,4-N-acetylmannosaminyltransferase (EC 2.4.1.187), no gene assigned.
Subsystem: poly(ribitol phosphate) wall teichoic acid biosynthesis I (B. subtilis)

- 3 NADPH + 3 H+ + Sulfite -> 3 H2O + 3 NADP + H2S in the cytosol. hydrogen-sulfide:NADP+ oxidoreductase (EC 1.8.1.2, 1.8.2.2), no gene assigned.
Subsystem: Sulfur metabolism

- NAD + CoA + 4MOP -> NADH + CO2 + Isovaleryl-CoA in the cytosol. 4-methyl-2-oxopentanoate:NAD+ oxidoreductase (CoA-mehtylpropanoylating) (EC 1.2.1.25), no gene assigned.
Subsystem: L-leucine degradation I

- UDP-N-acetylglucosamine + Undecaprenylphosphate -> UMP + Undecaprenyl diphospho N-acetyl-glucosamine in the cytosol. UDP-N-acetyl-D-glucosamine:undecaprenyl-phosphate N-acetyl-D-glucosamine phosphotransferase (EC 2.7.8.33), no gene assigned.
Subsystem: enterobacterial common antigen biosynthesis

- NADP + 2 PPi + H+ + Supraene -> NADPH + 2 Farnesyldiphosphate in the cytosol. Squalene synthase (EC 2.5.1.21), no gene assigned.
Subsystem: superpathway of ergosterol biosynthesis I

- NADPH + H+ + 2-Aceto-2-hydroxybutanoate -> NADP + 2,3-Dihydroxy-3-methylvalerate in the cytosol. ketol-acid reductoisomerase (2-Acetolactate) (EC 1.1.1.86), no gene assigned.
Subsystem: superpathway of branched chain amino acid biosynthesis

- NAD + CoA + 3MOP -> NADH + CO2 + 2-Methylbutyryl-CoA in the cytosol. (S)-3-methyl-2-oxopentanoate:NAD+ 2-oxidoreductase (CoA-methylbutanoylating) (EC 1.2.1.-, 1.2.1.25), no gene assigned.
Subsystem: L-isoleucine degradation I